Gut microbiome atlas model msp_1093: Sulfur metabolism
Organism: [Clostridium] sp. 27 14 (metagenomic species pangenome msp_1093)
3 reactions.
The model file names no subsystems; reactions are grouped by the subsystem or pathway that their identifiers have in BiGG, VMH, KEGG or MetaCyc, so a group may be only a fragment of its pathway.

reaction | equation | compartment | EC | gene rule | PMID
3'-Phospho-5'-adenylyl sulfate 3'(2')-phosphohydrolase | H2O + 3-phosphoadenylylsulfate -> Phosphate + H+ + APS | cytosol | 3.1.3.7 | - | -
Sulfur:oxygen oxidoreductase | H2O + O2 + S -> H+ + Sulfite | cytosol | 1.13.11.18 | - | -
Sulfite:oxygen oxidoreductase | H2O + O2 + Sulfite -> H2O2 + Sulfate + H+ | cytosol | 1.8.3.1 | - | -